De Novo Triacylglycerol Biosynthesis TG(20:0/a-13:0/22:0) (PW161435)

Organism: Bos taurus
Category: Metabolic
Propagated by homology from PW034837

Summary
A triglyceride (TG, triacylglycerol, TAG, or triacylglyceride) is an ester derived from glycerol and three fatty acids. Triglycerides are the main constituents of body fat in humans and other animals, as well as vegetable fat. They are also present in the blood to enable the bidirectional transference of adipose fat and blood glucose from the liver, and are a major component of human skin oils. (Wikipedia) De novo biosynthesis of triglycerides is also known as the phosphatidic acid pathway, and it is mainly associated with the liver and adipose tissue. All membrane-localized enzymes are coloured dark green in the image. First, dihydroxyacetone phosphate (or glycerone phosphate) from glycolysis is used by the cytosolic enzyme glycerol-3-phosphate dehydrogenase [NAD(+)] to synthesize sn-glycerol 3-phosphate. Second, the mitochondrial outer membrane enzyme glycerol-3-phosphate acyltransferase esterifies an acyl-group to the sn-1 position of sn-glycerol 3-phosphate to form 1-acyl-sn-glycerol 3-phosphate (lysophosphatidic acid or LPA). The next three steps are localized to the endoplasmic reticulum membrane. The enzyme 1-acyl-sn-glycerol-3-phosphate acyltransferase converts LPA into phosphatidic acid (1,2-diacyl-sn-glycerol 3-phosphate) by esterifying an acyl-group to the sn-2 position of the glycerol backbone. Next, magnesium-dependent phosphatidate phosphatase catalyzes the conversion of phosphatidic acid into diacylglycerol. Last, the enzyme diacylglycerol O-acyltransferase synthesizes triacylglycerol from diacylglycerol and a fatty acyl-CoA.

Reactions among these elements
1. Dihydroxyacetone phosphate + NADH => Glycerol 3-phosphate + NAD; catalyst: Glycerol-3-phosphate dehydrogenase [NAD(+)], cytoplasmic (GPD1)
2. Eicosanoyl-CoA + Glycerol 3-phosphate => Coenzyme A + LysoPA(20:0/0:0); catalyst: Glycerol-3-phosphate acyltransferase (GNPAT)
3. LysoPA(20:0/0:0) + Anteisotridecanoyl-CoA => Coenzyme A + PA(20:0/a-13:0); catalyst: 1-Acyl-sn-glycerol-3-phosphate acyltransferase (AGPAT1)
4. PA(20:0/a-13:0) + Water => DG(20:0/a-13:0/0:0) + Phosphate; catalyst: Phosphatidate phosphatase
5. DG(20:0/a-13:0/0:0) + Docosanoyl-CoA => TG(20:0/a-13:0/22:0) + Coenzyme A; catalyst: Diacylglycerol O-acyltransferase

Proteins
Glycerol-3-phosphate dehydrogenase [NAD(+)], cytoplasmic (GPD1, Q5EA88)

Metabolites
Anteisotridecanoyl-CoA; Coenzyme A; DG(20:0/a-13:0/0:0); Dihydroxyacetone phosphate; Docosanoyl-CoA; Eicosanoyl-CoA; Glycerol 3-phosphate; Hydrogen Ion; LysoPA(20:0/0:0); NAD; NADH; PA(20:0/a-13:0); Phosphate; TG(20:0/a-13:0/22:0); Water